One subsystem of bsubtilis (hollowjellyfish0405/GEM-Analysis-gapseq-AlphaGEM-Zebrafish), a genome-scale metabolic model of an organism or community that the file does not name: 19 reactions and 3 genes.

reaction | equation | compartment | EC | gene rule | PMID
Succinyl-CoA:acetyl-CoA C-acyltransferase | CoA + 3-Oxoadipyl-CoA => Acetyl-CoA + Succinyl-CoA | cytosol | 2.3.1.9, 2.3.1.16 | (sp_O32177_O32177 and sp_P45855_P45855) or sp_O07618_O07618 | -
acetyl-CoA:propanoyl-CoA 2-C-acetyltransferase | Acetyl-CoA + Propionyl-CoA <=> CoA + 2-Methylacetoacetyl-CoA | cytosol | 2.3.1.9, 2.3.1.16 | (sp_O32177_O32177 and sp_P45855_P45855) or sp_O07618_O07618 | -
butanoyl-CoA:acetyl-CoA C-butanoyltransferase | Acetyl-CoA + Butyryl-CoA <=> CoA + 3-Oxohexanoyl-CoA | cytosol | 2.3.1.9, 2.3.1.16 | (sp_O32177_O32177 and sp_P45855_P45855) or sp_O07618_O07618 | -
Octanoyl-CoA:acetyl-CoA C-acyltransferase | Acetyl-CoA + Octanoyl-CoA <=> CoA + 3-Oxodecanoyl-CoA | cytosol | 2.3.1.9, 2.3.1.16 | (sp_O32177_O32177 and sp_P45855_P45855) or sp_O07618_O07618 | -
myristoyl-CoA:acetylCoA C-myristoyltransferase | Acetyl-CoA + Myristoyl-CoA <=> CoA + 3-Oxopalmitoyl-CoA | cytosol | 2.3.1.9, 2.3.1.16 | (sp_O32177_O32177 and sp_P45855_P45855) or sp_O07618_O07618 | -
Decanoyl-CoA:acetyl-CoA C-acyltransferase | Acetyl-CoA + Decanoyl-CoA <=> CoA + 3-Oxododecanoyl-CoA | cytosol | 2.3.1.9, 2.3.1.16 | (sp_O32177_O32177 and sp_P45855_P45855) or sp_O07618_O07618 | -
Hexanoyl-CoA:acetyl-CoA C-acyltransferase | Acetyl-CoA + Hexanoyl-CoA <=> CoA + 3-Oxooctanoyl-CoA | cytosol | 2.3.1.9, 2.3.1.16 | (sp_O32177_O32177 and sp_P45855_P45855) or sp_O07618_O07618 | -
rxn03796 | CoA + Benzoyl acetyl-CoA <=> H+ + Acetyl-CoA + Benzoyl-CoA | cytosol | 2.3.1.9, 2.3.1.16 | (sp_O32177_O32177 and sp_P45855_P45855) or sp_O07618_O07618 | -
Acyl-CoA:acetyl-CoA C-acyltransferase | Acetyl-CoA + Acyl-CoA <=> CoA + 3-Oxoacyl-CoA | cytosol | 2.3.1.9, 2.3.1.16 | (sp_O32177_O32177 and sp_P45855_P45855) or sp_O07618_O07618 | -
Lauroyl-CoA:acetyl-CoA C-acyltransferase | Acetyl-CoA + Lauroyl-CoA <=> CoA + 3-Oxotetradecanoyl-CoA | cytosol | 2.3.1.9, 2.3.1.16 | (sp_O32177_O32177 and sp_P45855_P45855) or sp_O07618_O07618 | -
rxn07681 | Acetyl-CoA + OPC6-CoA <=> CoA + 3-Oxo-OPC8-CoA | cytosol | 2.3.1.9, 2.3.1.16 | (sp_O32177_O32177 and sp_P45855_P45855) or sp_O07618_O07618 | -
rxn07685 | Acetyl-CoA + OPC4-CoA <=> CoA + 3-Oxo-OPC6-CoA | cytosol | 2.3.1.9, 2.3.1.16 | (sp_O32177_O32177 and sp_P45855_P45855) or sp_O07618_O07618 | -
rxn07689 | Acetyl-CoA + (+)-7-Isojasmonic acid CoA <=> CoA + 3-Oxo-OPC4-CoA | cytosol | 2.3.1.9, 2.3.1.16 | (sp_O32177_O32177 and sp_P45855_P45855) or sp_O07618_O07618 | -
rxn07727 | Acetyl-CoA + (4Z,7Z,10Z,13Z,16Z,19Z)-Docosahexaenoyl-CoA <=> CoA + (6Z,9Z,12Z,15Z,18Z,21Z)-3-Oxotetracosahexa-6,9,12,15,18,21-enoyl-CoA | cytosol | 2.3.1.9, 2.3.1.16 | (sp_O32177_O32177 and sp_P45855_P45855) or sp_O07618_O07618 | -
rxn07743 | Acetyl-CoA + (4Z,7Z,10Z,13Z,16Z)-Docosapentaenoyl-CoA <=> CoA + (6Z,9Z,12Z,15Z,18Z)-3-Oxotetracosapenta-6,9,12,15,18-enoyl-CoA | cytosol | 2.3.1.9, 2.3.1.16 | (sp_O32177_O32177 and sp_P45855_P45855) or sp_O07618_O07618 | -
7-methyl-3-oxo-6-octenoyl-CoA:acetyl-CoA C-acyltransferase | CoA + 7-Methyl-3-oxo-6-octenoyl-CoA <=> Acetyl-CoA + 5-Methylhex-4-enoyl-CoA | cytosol | 2.3.1.9, 2.3.1.16 | (sp_O32177_O32177 and sp_P45855_P45855) or sp_O07618_O07618 | -
3-methylcrotonyl-CoA:acetyl-CoA C-acyltransferase | CoA + 5-Methyl-3-oxo-4-hexenoyl-CoA <=> H+ + Acetyl-CoA + Dimethylacryloyl-CoA | cytosol | 2.3.1.9, 2.3.1.16 | (sp_O32177_O32177 and sp_P45855_P45855) or sp_O07618_O07618 | -
acetyl-CoA C-acyltransferase, putative / 3-ketoacyl-CoA thiolase, putative | CoA + 3alpha,7alpha-Dihydroxy-5beta-24-oxocholestanoyl-CoA => Propionyl-CoA + Chenodeoxyglycocholoyl-CoA | cytosol | 2.3.1.9, 2.3.1.16 | (sp_O32177_O32177 and sp_P45855_P45855) or sp_O07618_O07618 | -
3-ketoacyl-CoA thiolase | CoA + 3-Oxostearoyl-CoA => H+ + Acetyl-CoA + Palmitoyl-CoA | cytosol | 2.3.1.9, 2.3.1.16 | (sp_O32177_O32177 and sp_P45855_P45855) or sp_O07618_O07618 | -

Genes: sp_O32177_O32177, sp_P45855_P45855, sp_O07618_O07618

Subsystem: 4-ethylphenol degradation (anaerobic)